# Butanoate metabolism - Pseudomonas sp. DTU12.3
KEGG pathway psdu00650
Organism: Pseudomonas sp. DTU12.3 (Prokaryotes > Bacteria > other Gammaproteobacteria > Pseudomonas)
The steps and any description are KEGG's general ones. This genome's genes are matched to them by orthology.
Only part of this genome's gene assignments is listed here.
Class: Metabolism > Carbohydrate metabolism

Reactions:
* Succinate <=> Fumarate. Quinone + Succinate <=> Hydroquinone + Fumarate (R02164, EC 1.3.5.1). Catalysed by succinate dehydrogenase iron-sulfur subunit: sdhB (C2E19_09725).
* Butanoyl-CoA => Crotonoyl-CoA. Butanoyl-CoA + FAD <=> FADH2 + Crotonoyl-CoA (R01175, EC 1.3.8.1). Catalysed by butyryl-CoA dehydrogenase: C2E19_15700.
* Crotonoyl-CoA <=> (S)-3-Hydroxybutanoyl-CoA. (S)-3-Hydroxybutanoyl-CoA <=> Crotonoyl-CoA + H2O (R03026, EC 4.2.1.17). Catalysed by 3-hydroxyacyl-CoA dehydrogenase / enoyl-CoA hydratase / 3-hydroxybutyryl-CoA epimerase / enoyl-CoA isomerase: fadB (C2E19_20330).
* (S)-3-Hydroxybutanoyl-CoA <=> Acetoacetyl-CoA. (S)-3-Hydroxybutanoyl-CoA + NAD+ <=> Acetoacetyl-CoA + NADH + H+ (R01975, EC 1.1.1.35). Catalysed by 3-hydroxyacyl-CoA dehydrogenase / enoyl-CoA hydratase / 3-hydroxybutyryl-CoA epimerase / enoyl-CoA isomerase: fadB.
* (S)-3-Hydroxybutanoyl-CoA <=> (R)-3-Hydroxybutanoyl-CoA (R03276, EC 5.1.2.3). Catalysed by 3-hydroxyacyl-CoA dehydrogenase / enoyl-CoA hydratase / 3-hydroxybutyryl-CoA epimerase / enoyl-CoA isomerase: fadB.
